One subsystem of KBase model GCF_000507245.1, a genome-scale metabolic model of Salinispira pacifica: 3 reactions and 5 genes.
The model file names no subsystems; reactions are grouped by the subsystem or pathway that their identifiers have in BiGG, VMH, KEGG or MetaCyc, so a group may be only a fragment of its pathway.

1. acetaldehyde:NAD+ oxidoreductase (CoA-acetylating), EC 1.2.1.10
   NAD + CoA + Acetaldehyde ⇌ NADH + Acetyl-CoA + H+  (cytosol)
   Genes: L21SP2_RS02580 and L21SP2_RS01715

2. (S)-3-hydroxyacyl-CoA:NAD+ oxidoreductase, EC 1.1.1.157, 1.1.1.35
   NAD + 4 H+ + (3S)-3-Hydroxyadipyl-CoA ⇌ NADH + 3-Oxoadipyl-CoA  (cytosol)
   Genes: L21SP2_RS11235

3. L-Phenylalanine:2-oxoglutarate aminotransferase, EC 2.6.1.1, 2.6.1.5, 2.6.1.57
   2-Oxoglutarate + L-Phenylalanine ⇌ L-Glutamate + Phenylpyruvate  (cytosol)
   Genes: L21SP2_RS04445 or L21SP2_RS08040

Genes: L21SP2_RS02580, L21SP2_RS01715, L21SP2_RS11235, L21SP2_RS04445, L21SP2_RS08040

Subsystem: Phenylalanine metabolism